Pathway: Fluorobenzoate degradation - Pseudomonas sp. NC02
KEGG pathway psnc00364
Organism: Pseudomonas sp. NC02 (Prokaryotes > Bacteria > other Gammaproteobacteria > Pseudomonas)
Derived from the reference map by orthology, which does not show that the pathway is active here.
Only part of this genome's gene assignments is listed here.
Class: Metabolism > Xenobiotics biodegradation and metabolism

## Reactions
- 2-Fluorobenzoate => 2-Fluorocyclohexadiene-cis,cis-1,2-diol-1-carboxylate. 2-Fluorobenzoate + NADH + H+ + Oxygen <=> 2-Fluorocyclohexadiene-cis,cis-1,2-diol-1-carboxylate + NAD+ (R08100, EC 1.14.12.10). Catalysed by benzoate/toluate 1,2-dioxygenase subunit alpha: C0058_16850; benzoate/toluate 1,2-dioxygenase subunit beta: benB (C0058_16845); benzoate/toluate 1,2-dioxygenase reductase component: C0058_16840.
- 2-Fluorobenzoate => 6-Fluorocyclohexadiene-cis,cis-1,2-diol-1-carboxylate. 2-Fluorobenzoate + NADH + H+ + Oxygen <=> 6-Fluorocyclohexadiene-cis,cis-1,2-diol-1-carboxylate + NAD+ (R08101, EC 1.14.12.10). Catalysed by benzoate/toluate 1,2-dioxygenase subunit alpha: C0058_16850; benzoate/toluate 1,2-dioxygenase subunit beta: benB; benzoate/toluate 1,2-dioxygenase reductase component: C0058_16840.
- 3-Fluorocatechol => 2-Fluoro-cis,cis-muconate. 3-Fluorocatechol + Oxygen <=> 2-Fluoro-cis,cis-muconate (R08114, EC 1.13.11.1). Catalysed by catechol 1,2-dioxygenase: catA (C0058_03615).
- 4-Fluorocatechol => 3-Fluoro-cis,cis-muconate. 4-Fluorocatechol + Oxygen <=> 3-Fluoro-cis,cis-muconate (R08115, EC 1.13.11.1). Catalysed by catechol 1,2-dioxygenase: catA.
- 3-Fluoro-cis,cis-muconate <=> 4-Fluoromuconolactone (R08116, EC 5.5.1.1). Catalysed by muconate cycloisomerase: C0058_03605.
- 3-Fluorobenzoate => 3-Fluorocyclohexadiene-cis,cis-1,2-diol-1-carboxylate. 3-Fluorobenzoate + NADH + Oxygen + H+ <=> 3-Fluorocyclohexadiene-cis,cis-1,2-diol-1-carboxylate + NAD+ (R08108, EC 1.14.12.10). Catalysed by benzoate/toluate 1,2-dioxygenase subunit alpha: C0058_16850; benzoate/toluate 1,2-dioxygenase subunit beta: benB; benzoate/toluate 1,2-dioxygenase reductase component: C0058_16840.
- 3-Fluorocyclohexadiene-cis,cis-1,2-diol-1-carboxylate => 3-Fluorocatechol. 3-Fluorocyclohexadiene-cis,cis-1,2-diol-1-carboxylate + NAD+ <=> 3-Fluorocatechol + NADH + CO2 + H+ (R08111, EC 1.3.1.25). Catalysed by dihydroxycyclohexadiene carboxylate dehydrogenase: benD (C0058_16835).
- 3-Fluorobenzoate => 5-Fluorocyclohexadiene-cis,cis-1,2-diol-1-carboxylate. 3-Fluorobenzoate + NADH + H+ + Oxygen <=> 5-Fluorocyclohexadiene-cis,cis-1,2-diol-1-carboxylate + NAD+ (R08109, EC 1.14.12.10). Catalysed by benzoate/toluate 1,2-dioxygenase subunit alpha: C0058_16850; benzoate/toluate 1,2-dioxygenase subunit beta: benB; benzoate/toluate 1,2-dioxygenase reductase component: C0058_16840.
- 5-Fluorocyclohexadiene-cis,cis-1,2-diol-1-carboxylate => 4-Fluorocatechol. 5-Fluorocyclohexadiene-cis,cis-1,2-diol-1-carboxylate + NAD+ <=> 4-Fluorocatechol + NADH + CO2 + H+ (R08112, EC 1.3.1.25). Catalysed by dihydroxycyclohexadiene carboxylate dehydrogenase: benD.
- 4-Fluorobenzoate => 4-Fluorocyclohexadiene-cis,cis-1,2-diol-1-carboxylate. 4-Fluorobenzoate + NADH + H+ + Oxygen <=> 4-Fluorocyclohexadiene-cis,cis-1,2-diol-1-carboxylate + NAD+ (R08110, EC 1.14.12.10). Catalysed by benzoate/toluate 1,2-dioxygenase subunit alpha: C0058_16850; benzoate/toluate 1,2-dioxygenase subunit beta: benB; benzoate/toluate 1,2-dioxygenase reductase component: C0058_16840.
- 4-Fluorocyclohexadiene-cis,cis-1,2-diol-1-carboxylate => 4-Fluorocatechol. 4-Fluorocyclohexadiene-cis,cis-1,2-diol-1-carboxylate + NAD+ <=> 4-Fluorocatechol + NADH + CO2 + H+ (R08113, EC 1.3.1.25). Catalysed by dihydroxycyclohexadiene carboxylate dehydrogenase: benD.
